Alanine, aspartate and glutamate metabolism in Homo sapiens
Subsystem of blankName (saracardoso/Metabolic_Models), a genome-scale metabolic model of Homo sapiens. It holds 37 reactions and 37 genes.

1. MAR03822, EC 1.5.1.12
   1-pyrroline-5-carboxylate + 2 H2O + NAD+ -> glutamate + H+ + NADH  (mitochondria)
   Genes: ALDH4A1

2. MAR03802, EC 1.4.1.3
   AKG + 2 H+ + NADH + NH3 <-> glutamate + H2O + NAD+  (mitochondria)
   Genes: GLUD1 or GLUD2
   Evidence: PMID 11254391, 3377777

3. MAR03827, EC 2.6.1.1
   AKG + aspartate <-> glutamate + OAA  (mitochondria)
   Genes: GOT2
   Evidence: PMID 3207426, 7499788, 7719646

4. MAR04693, EC 2.6.1.19
   4-aminobutyrate + AKG <-> glutamate + succinate semialdehyde  (mitochondria)
   Genes: ABAT

5. MAR04287, EC 1.2.1.16
   H2O + NADP+ + succinate semialdehyde -> 2 H+ + NADPH + succinate  (mitochondria)
   Genes: LDHA
   Evidence: PMID 4066712, 7814412

6. MAR04285, EC 1.2.1.24, 1.2.1.16
   H2O + NAD+ + succinate semialdehyde -> 2 H+ + NADH + succinate  (mitochondria)
   Genes: ALDH5A1 or KIAA0319
   Evidence: PMID 3190233, 656447, 7616245, 7814412 Closed in the default model.

7. Formation of 4-Hydroxy-Butyrate, EC 2.3.1.9
   H+ + NADH + succinate semialdehyde -> NAD+ + 4-Hydroxy-Butyrate  (mitochondria)
   Evidence: PMID 9553943, 3126356

8. MAR03862, EC 3.4.19.5
   asparagine + H2O -> aspartate + H+ + NH3  (mitochondria)
   Genes: ASRGL1 or ASPG Closed in the default model.

9. MAR08626
   acetyl-CoA + aspartate -> CoA + H+ + N-acetyl-L-aspartate  (mitochondria)
   Genes: ASPNAT Closed in the default model.

10. MAR03870, EC 1.8.1.7
   GSSG + H+ + NADPH -> 2 GSH + NADP+  (mitochondria)
   Genes: GSR
   Evidence: PMID 10708558, 10781871, 1154381, 12821209, 237922, 3003504, 31912, 4380255, 6170346, 8981046, 9621574

11. MAR03873, EC 6.3.4.16
   2 ATP + CO2 + H2O + NH3 -> 2 ADP + carbamoyl-phosphate + 2 H+ + Pi  (mitochondria)
   Genes: CPS1
   Evidence: PMID 15897806, 175068, 2893372, 3886433, 4347313, 7248316 Closed in the default model.

12. MAR08654, EC 6.3.4.16
   2 ATP + HCO3- + NH3 -> 2 ADP + carbamoyl-phosphate + H+ + Pi  (mitochondria)
   Genes: CPS1 Closed in the default model.

13. MAR03892, EC 3.5.1.2, 3.5.1.38
   glutamine + H2O -> glutamate + H+ + NH3  (mitochondria)
   Genes: GLS
   Evidence: PMID 11015561, 11130979, 17267261, 6704422

14. MAR04118, EC 1.8.1.7
   GSSG + H+ + NADPH -> 2 GSH + NADP+  (cytosol)
   Genes: GSR
   Evidence: PMID 10708558, 10781871, 1154381, 12821209, 237922, 3003504, 31912, 4380255, 6170346, 8981046, 9621574 Closed in the default model.

15. MAR06969, EC 3.5.1.15
   H2O + N-acetyl-L-asparagine -> acetate + asparagine  (cytosol)
   Genes: ASPA or ACY3
   Evidence: PMID 10837925, 8252036 Closed in the default model.

16. MAR04172, EC 3.5.1.1, 3.5.1.38
   asparagine + H2O -> aspartate + H+ + NH3  (cytosol)
   Genes: ASRGL1 or ASPG
   Evidence: PMID 4311065, 4894450 Closed in the default model.

17. MAR03811, EC 6.3.4.5
   aspartate + ATP + citrulline -> AMP + argininosuccinate + H+ + PPi  (cytosol)
   Genes: ASS1
   Evidence: PMID 12055339, 518841, 6194510, 650761, 652976, 7776957 Closed in the default model.

18. MAR03813, EC 4.3.2.1
   arginine + fumarate <-> argininosuccinate  (cytosol)
   Genes: ASL or CRCP
   Evidence: PMID 11092456, 12055339

19. MAR03829, EC 2.6.1.1
   AKG + aspartate <-> glutamate + OAA  (cytosol)
   Genes: GOT1 or GOT1L1
   Evidence: PMID 3207426, 7499788, 7719646

20. MAR03890, EC 6.3.1.2
   ATP + glutamate + NH3 -> ADP + glutamine + Pi  (cytosol)
   Genes: GLUL or LGSN
   Evidence: PMID 11080211, 1356223, 14583610, 16213501, 7595668, 8838581, 9053810

21. MAR09802, EC 3.5.1.2, 3.5.1.38
   glutamine + H2O -> glutamate + H+ + NH3  (cytosol)
   Genes: GLS2
   Evidence: PMID 11015561, 11130979, 17267261, 6704422 Closed in the default model.

22. MAR03899, EC 2.6.1.2
   AKG + alanine <-> glutamate + pyruvate  (cytosol)
   Genes: GPT
   Evidence: PMID 15663181, 2088925, 454616

23. MAR04690, EC 4.1.1.15
   glutamate + H+ -> 4-aminobutyrate + CO2  (cytosol)
   Genes: GAD1 or GAD2 Closed in the default model.

24. MAR06970, EC 2.6.1.2
   (S)-2-aminobutanoate + AKG <-> 2-oxobutyrate + glutamate  (cytosol)
   Genes: GPT
   Evidence: PMID 6820415

25. MAR04196, EC 2.6.1.15, 2.6.1.63
   glutamine + pyruvate -> 2-oxoglutaramate + alanine  (cytosol)
   Genes: KYAT1
   Evidence: PMID 12850267, 1296212, 3003500, 4762917, 4797019, 4822504, 5059882

26. MAR04114, EC 3.5.1.3
   2-oxoglutaramate + H2O -> AKG + H+ + NH3  (cytosol)
   Genes: NIT2
   Evidence: PMID 3003502, 319948, 4436326, 5114531, 894284

27. MAR03903, EC 6.3.5.4
   aspartate + ATP + glutamine + H2O -> AMP + asparagine + glutamate + H+ + PPi  (cytosol)
   Genes: ASNS
   Evidence: PMID 4216348

28. MAR03831, EC 4.3.1.1
   aspartate -> fumarate + H+ + NH3  (cytosol)
   Genes: FH

29. MAR07641, EC 1.4.3.1
   D-aspartate + H2O + O2 -> H+ + H2O2 + NH3 + OAA  (peroxisome)
   Genes: DDO

30. MAR07642
   D-alanine -> alanine  (cytosol)
   Genes: PLPBP Closed in the default model.

31. MAR08628, EC 3.5.1.15
   H2O + N-acetyl-L-aspartate -> acetate + aspartate  (cytosol)
   Genes: ASPA or ACY3 Closed in the default model.

32. MAR03804, EC 1.4.1.3
   AKG + 2 H+ + NADPH + NH3 -> glutamate + H2O + NADP+  (mitochondria)
   Genes: GLUD1 or GLUD2
   Evidence: PMID 11254391, 3377777 Closed in the default model.

33. MAR03865, EC 2.6.1.1, 2.6.1.7
   3-sulfinoalanine + AKG + H+ -> 3-sulfinylpyruvic acid + glutamate  (mitochondria)
   Genes: GOT2

34. MAR04109, EC 2.6.1.2
   AKG + alanine -> glutamate + pyruvate  (mitochondria)
   Genes: GPT2
   Evidence: PMID 15663181, 2088925, 454616 Closed in the default model.

35. MAR04197, EC 2.6.1.15, 2.6.1.63
   glutamine + pyruvate -> 2-oxoglutaramate + alanine  (mitochondria)
   Genes: AADAT or KYAT3
   Evidence: PMID 12850267, 1296212, 3003500, 4762917, 4797019, 4822504, 5059882

36. MAR04115, EC 3.5.1.3
   2-oxoglutaramate + H2O -> AKG + H+ + NH3  (mitochondria)
   Genes: NIT2
   Evidence: PMID 3003502, 319948, 4436326, 5114531, 894284

37. MAR06780, EC 2.6.1.5, 2.6.1.57, 2.6.1.1
   AKG + tyrosine -> 4-hydroxyphenylpyruvate + glutamate  (mitochondria)
   Genes: GOT2 or TAT